Cardiolipin Biosynthesis CL(18:4(6Z,9Z,12Z,15Z)/18:0/22:6(4Z,7Z,10Z,13Z,16Z,19Z)/14:0) (SMP0297709)

Organism: Mus musculus
Category: Metabolite Pathway / Metabolic

Summary
Cardiolipin (CL) is an important component of the inner mitochondrial membrane where it constitutes about 20% of the total lipid composition. It is essential for the optimal function of numerous enzymes that are involved in mitochondrial energy metabolism (Wikipedia). Cardiolipin biosynthesis occurs mainly in the mitochondria, but there also exists an alternative synthesis route for CDP-diacylglycerol that takes place in the endoplasmic reticulum. This second route may supplement this pathway. All membrane-localized enzymes are coloured dark green in the image. First, dihydroxyacetone phosphate (or glycerone phosphate) from glycolysis is used by the cytosolic enzyme glycerol-3-phosphate dehydrogenase [NAD(+)] to synthesize sn-glycerol 3-phosphate. Second, the mitochondrial outer membrane enzyme glycerol-3-phosphate acyltransferase esterifies an acyl-group to the sn-1 position of sn-glycerol 3-phosphate to form 1-acyl-sn-glycerol 3-phosphate (lysophosphatidic acid or LPA). Third, the enzyme 1-acyl-sn-glycerol-3-phosphate acyltransferase converts LPA into phosphatidic acid (PA or 1,2-diacyl-sn-glycerol 3-phosphate) by esterifying an acyl-group to the sn-2 position of the glycerol backbone. PA is then transferred to the inner mitochondrial membrane to continue cardiolipin synthesis. Fourth, magnesium-dependent phosphatidate cytidylyltransferase catalyzes the conversion of PA into CDP-diacylglycerol. Fifth, CDP-diacylglycerol--glycerol-3-phosphate 3-phosphatidyltransferase synthesizes phosphatidylglycerophosphate (PGP). Sixth, phosphatidylglycerophosphatase and protein-tyrosine phosphatase dephosphorylates PGP to form phosphatidylglycerol (PG). Last, cardiolipin synthase catalyzes the synthesis of cardiolipin by transferring a phosphatidyl group from a second CDP-diacylglycerol to PG. It requires a divalent metal cation cofactor.

References
PMID 3027100, PMID 3755721, PMID 3015943, PMID 1721057, PMID 16682971, PMID 16141072